Glycolysis / Gluconeogenesis in Lactobacillus delbrueckii subsp. bulgaricus
Subsystem of Lactobacillus delbrueckii subsp. bulgaricus strain Lb1-WT (Tjmoutinho/Lactobacillus), a genome-scale metabolic model of Lactobacillus delbrueckii subsp. bulgaricus. It holds 17 reactions and 22 genes.
The model file names no subsystems; reactions are grouped by the subsystem or pathway that their identifiers have in BiGG, VMH, KEGG or MetaCyc, so a group may be only a fragment of its pathway.

1. ATP:oxaloacetate carboxy-lyase (transphosphorylating;phosphoenolpyruvate-forming) (rxn00247_c), EC 4.1.1.49
   ATP + Oxaloacetate -> ADP + CO2 + Phosphoenolpyruvate  (cytosol)
   Genes: 1585_._17_._peg_._1856 or 1585_._17_._peg_._1857

2. ITP:oxaloacetate carboxy-lyase (adding ITP; phosphoenolpyruvate-forming) (rxn00519_c), EC 4.1.1.32
   Oxaloacetate + ITP <-> CO2 + Phosphoenolpyruvate + IDP  (cytosol)
   Genes: 1585_._17_._peg_._989

3. ATP:pyruvate 2-O-phosphotransferase (rxn00148_c), EC 2.7.1.40
   ATP + Pyruvate <-> ADP + Phosphoenolpyruvate + H+  (cytosol)
   Genes: 1585_._17_._peg_._1013

4. 2-phospho-D-glycerate hydro-lyase (phosphoenolpyruvate-forming) (rxn00459_c), EC 4.2.1.11
   2-Phospho-D-glycerate <-> H2O + Phosphoenolpyruvate  (cytosol)
   Genes: 1585_._17_._peg_._598

5. Salicin 6-phosphate glucohydrolase (rxn03482_c), EC 3.2.1.86
   H2O + Salicin-6P -> beta-D-Glucose 6-phosphate + Saligenin  (cytosol)
   Genes: (1585_._17_._peg_._22 or 1585_._17_._peg_._647) or (1585_._17_._peg_._22 or 1585_._17_._peg_._647)

6. beta-D-Glucose 6-phosphate ketol-isomerase (rxn02380_c), EC 5.3.1.9
   beta-D-Glucose 6-phosphate <-> D-fructose-6-phosphate  (cytosol)
   Genes: 1585_._17_._peg_._1751

7. ATP:beta-D-glucose 6-phosphotransferase (rxn01169_c), EC 2.7.1.1, 2.7.1.2
   ATP + beta-D-Glucose <-> ADP + H+ + beta-D-Glucose 6-phosphate  (cytosol)
   Genes: 1585_._17_._peg_._1918

8. alpha-D-Glucose 6-phosphate ketol-isomerase (rxn01977_c), EC 5.1.3.15, 5.3.1.9
   D-glucose-6-phosphate <-> beta-D-Glucose 6-phosphate  (cytosol)
   Genes: 1585_._17_._peg_._1751

9. D-Glyceraldehyde-3-phosphate:NAD+ oxidoreductase(phosphorylating) (rxn00781_c), EC 1.2.1.12, 1.2.1.59
   NAD + Phosphate + Glyceraldehyde3-phosphate <-> NADH + H+ + 1,3-Bisphospho-D-glycerate  (cytosol)
   Genes: 1585_._17_._peg_._1692

10. ATP:3-phospho-D-glycerate 1-phosphotransferase (rxn01100_c), EC 2.7.2.3
   ATP + 3-Phosphoglycerate <-> ADP + 1,3-Bisphospho-D-glycerate  (cytosol)
   Genes: 1585_._17_._peg_._1693

11. 3-phospho-D-glycerate 1,2-phosphomutase (rxn01216_c), EC 5.4.2.1, 5.4.2.4
   H+ + 1,3-Bisphospho-D-glycerate <-> DPG  (cytosol)
   Genes: 1585_._17_._peg_._699

12. GTP:oxaloacetate carboxy-lyase (adding GTP;phosphoenolpyruvate-forming) (rxn00305_c), EC 4.1.1.32
   Oxaloacetate + GTP -> CO2 + GDP + Phosphoenolpyruvate  (cytosol)
   Genes: 1585_._17_._peg_._989

13. (S)-Lactate:NAD+ oxidoreductase (rxn00499_c), EC 1.1.1.27
   NAD + L-Lactate <-> NADH + Pyruvate + H+  (cytosol)
   Genes: (1585_._17_._peg_._1917 or 1585_._17_._peg_._288) or (1585_._17_._peg_._1917 or 1585_._17_._peg_._288)

14. D-glyceraldehyde-3-phosphate aldose-ketose-isomerase (rxn00747_c), EC 5.3.1.1
   Glyceraldehyde3-phosphate <-> Glycerone-phosphate  (cytosol)
   Genes: 1585_._17_._peg_._1694

15. Arbutin 6-phosphate glucohydrolase (rxn03481_c), EC 3.2.1.86
   H2O + Arbutin-6P -> Quinol + beta-D-Glucose 6-phosphate  (cytosol)
   Genes: (1585_._17_._peg_._22 or 1585_._17_._peg_._647) or (1585_._17_._peg_._22 or 1585_._17_._peg_._647)

16. 2-Phospho-D-glycerate 2,3-phosphomutase (rxn01106_c), EC 5.4.2.1, 5.4.2.11, 5.4.2.12
   2-Phospho-D-glycerate <-> 3-Phosphoglycerate  (cytosol)
   Genes: 1585_._17_._peg_._1118 or 1585_._17_._peg_._672 or 1585_._17_._peg_._84

17. Ethanol:NAD+ oxidoreductase (rxn00543_c), EC 1.1.1.1, 1.1.1.71
   NAD + Ethanol <-> NADH + H+ + Acetaldehyde  (cytosol)
   Genes: (1585_._17_._peg_._1088 or 1585_._17_._peg_._1089 or 1585_._17_._peg_._1090 or 1585_._17_._peg_._1172) or (1585_._17_._peg_._1088 or 1585_._17_._peg_._1089 or 1585_._17_._peg_._1090 or 1585_._17_._peg_._1172)

Genes: 1585_._17_._peg_._1856, 1585_._17_._peg_._1857, 1585_._17_._peg_._989, 1585_._17_._peg_._1013, 1585_._17_._peg_._22, 1585_._17_._peg_._647, 1585_._17_._peg_._1692, 1585_._17_._peg_._1751, 1585_._17_._peg_._1917, 1585_._17_._peg_._288, 1585_._17_._peg_._1694, 1585_._17_._peg_._1918, 1585_._17_._peg_._1693, 1585_._17_._peg_._1118, 1585_._17_._peg_._672, 1585_._17_._peg_._84, 1585_._17_._peg_._1088, 1585_._17_._peg_._1089, 1585_._17_._peg_._1090, 1585_._17_._peg_._1172, 1585_._17_._peg_._598, 1585_._17_._peg_._699